A KEGG organism pathway
Organism: Legionella pneumophila subsp. pneumophila LPE509 (Prokaryotes > Bacteria > other Gammaproteobacteria > Legionella)
Derived from the reference map by orthology, which does not show that the pathway is active here.

## Genes
* LPE509_00087: Outer membrane efflux family protein [K12340]
* LPE509_02513: Type I secretion outer membrane protein, TolC precursor [K12340]
* LPE509_01886: General secretion pathway protein D [K02453]
* LPE509_01840: General secretion pathway protein F [K02455]
* LPE509_01841: General secretion pathway protein G [K02456]
* LPE509_01842: General secretion pathway protein H [K02457]
* LPE509_01843: General secretion pathway protein I [K02458]
* LPE509_01844: General secretion pathway protein J [K02459]
* LPE509_01845: General secretion pathway protein K [K02460]
* LPE509_01316: General secretion pathway protein L [K02461]
* LPE509_01315: General secretion pathway protein M [K02462]
* LPE509_01887: General secretion pathway protein E [K02454; EC 7.4.2.8]
* LPE509_01181: Protein-export membrane protein SecD [K03072]
* LPE509_01182: Protein-export membrane protein SecF [K03074]
* LPE509_02916: Preprotein translocase subunit SecE [K03073]
* LPE509_00239: Preprotein translocase subunit SecG [K03075]
* LPE509_02884: Preprotein translocase secY subunit [K03076]
* LPE509_01180: Preprotein translocase subunit YajC [K03210]
* LPE509_00003: Inner membrane protein translocase component YidC, long form [K03217]
* LPE509_01740: Protein export cytoplasm protein SecA ATPase RNA helicase [K03070; EC 7.4.2.8]
* LPE509_00360: Signal recognition particle receptor protein FtsY (alpha subunit) [K03110]
* LPE509_00785: Protein export cytoplasm chaperone protein (SecB, maintains protein to be exported in unfolded state) [K03071]
* LPE509_02828: Signal recognition particle, subunit Ffh SRP54 [K03106; EC 3.6.5.4]
* LPE509_00115: Twin-arginine translocation protein TatA [K03116]
* LPE509_00114: Twin-arginine translocation protein TatB [K03117]
* LPE509_00082: Twin-arginine translocation protein TatC [K03118]
* LPE509_02763: Flagellar motor rotation protein MotB [K11892]

The pathway described above: Bacterial secretion system - Legionella pneumophila subsp. pneumophila LPE509
KEGG pathway lpu03070
Class: Environmental Information Processing > Membrane transport

Gram-negative bacteria secrete a wide range of proteins whose functions include biogenesis of organelles, such as pilli and flagella, nutrient acquisition, virulence, and efflux of drugs and other toxins. Six distinct secretion systems have been shown to mediate protein export through the inner and outer membranes of Gram-negative bacteria. These pathways are highly conserved throughout the Gram-negative bacterial species. In Gram-positive bacteria, secreted proteins are commonly translocated across the single membrane by the Sec pathway or the two-arginine (Tat) pathway.
